KBase model GCF_000179395.2: Streptomycin biosynthesis
Organism: Corynebacterium variabile DSM 44702
6 reactions and 6 genes.
The model file names no subsystems; reactions are grouped by the subsystem or pathway that their identifiers have in BiGG, VMH, KEGG or MetaCyc, so a group may be only a fragment of its pathway.

1. dTTP:alpha-D-glucose-1-phosphate thymidylyltransferase (rxn01675_c0), EC 2.7.7.24
   Glucose-1-phosphate + TTP <=> PPi + dTDPglucose  (cytosol)
   Genes: CVAR_RS14140

2. dTDPglucose 4,6-hydro-lyase (rxn01997_c0), EC 4.2.1.46
   dTDPglucose => H2O + dTDP-4-oxo-6-deoxy-D-glucose  (cytosol)
   Genes: CVAR_RS14170

3. dTDP-4-dehydro-6-deoxy-D-glucose 3,5-epimerase (rxn02000_c0), EC 5.1.3.13
   dTDP-4-oxo-6-deoxy-D-glucose <=> dTDP-4-oxo-L-rhamnose  (cytosol)
   Genes: CVAR_RS14145

4. dTDP-6-deoxy-L-mannose:NADP+ 4-oxidoreductase (rxn02003_c0), EC 1.1.1.133
   NADP + dTDP-rhamnose <=> NADPH + H+ + dTDP-4-oxo-L-rhamnose  (cytosol)
   Genes: CVAR_RS11395

5. 1D-myo-Inositol 3-phosphate phosphohydrolase (rxn00883_c0), EC 3.1.3.25
   H2O + Inositol 3-phosphate => Phosphate + L-Inositol  (cytosol)
   Genes: CVAR_RS08340

6. myo-Inositol:NAD+ 2-oxidoreductase (rxn00879_c0), EC 1.1.1.18
   NAD + L-Inositol <=> NADH + H+ + 2-Inosose  (cytosol)
   Genes: CVAR_RS05240